Cell wall biosynthesis in Helicobacter pylori HP250AFiV
Subsystem of AGORA2 Helicobacter pylori HP250AFiV, a genome-scale metabolic model of Helicobacter pylori HP250AFiV, version 2.01. It holds 36 reactions and 26 genes.
Reactions are grouped by the subsystem they have in other AGORA2 strains.

1. R07384 (CDPEAS)
   CMP + 2 proton + Plasmenylethanolamine <-> 1-Alkenyl-2-acylglycerol + CDP-ethanolamine(1-)  (cytoplasm)
   Genes: HMPREF1440_RS04705 or WP_001948562.1

2. Ethanolamine ammonia-lyase (ETHAAL), EC 4.3.1.7
   Ethanolamine -> Acetaldehyde + Ammonium  (cytoplasm)
   Genes: HMPREF1440_RS06230 or WP_000893845.1

3. glucosamine-1-phosphate N-acetyltransferase (G1PACT), EC 2.3.1.157
   Acetyl-CoA + D-Glucosamine 1-phosphate -> N-Acetyl-D-glucosamine 1-phosphate + Coenzyme A + proton  (cytoplasm)
   Genes: 1159068.3.1351_5_4.peg

4. glutamine synthetase (uaaAgld) (GLNSP1), EC 6.3.1.2
   ATP + Ammonium + Undecaprenyl-diphospho-N-acetylmuramoyl-(N-acetylglucosamine)-L-alanyl-D-glutamyl-L-lysyl-D-alanyl-D-alanine -> ADP + proton + hydrogenphosphate + Undecaprenyl-diphospho-N-acetylmuramoyl-(N-acetylglucosamine)-L-alanyl-D-glutaminyl-L-lysyl-D-alanyl-D-alanine  (cytoplasm)
   Genes: HMPREF1440_RS04785

5. Hexadecanoyl(palmitoyl)-glycerol-3-phosphate O-acyltransferase (HDG3PACT)
   Glycerol 3-phosphate + fa6coa,Iso-C16:0 CoA Isohexadecanoyl-CoA <-> 1-hexadecanoyl-sn-glycerol 3-phosphate + Coenzyme A  (cytoplasm)
   Genes: WP_001877123.1 or (HMPREF1440_RS04225 and HMPREF1440_RS08195)

6. phosphoglucosamine mutase (PGAMT), EC 5.4.2.10
   D-Glucosamine 1-phosphate <-> D-Glucosamine 6-phosphate  (cytoplasm)
   Genes: 1159068.3.787_3.peg or 1159068.3.882_3.peg

7. Stearoyl-glycerol-3-phosphate O-acyltransferase (SGAT)
   Glycerol 3-phosphate + Stearoyl-CoA (n-C18:0CoA) -> 1-octadecanoyl-sn-glycerol 3-phosphate + Coenzyme A  (cytoplasm)
   Genes: WP_001877123.1 or (HMPREF1440_RS04225 and HMPREF1440_RS08195)

8. Tetradecanoyl-CoA(myristoyl)-glycerol-3-phosphate O-acyltransferase (TDG3PACT)
   Glycerol 3-phosphate + Tetradecanoyl-CoA (n-C14:0CoA) <-> 1-tetradecanoyl-sn-glycerol 3-phosphate + Coenzyme A  (cytoplasm)
   Genes: WP_001877123.1 or (HMPREF1440_RS04225 and HMPREF1440_RS08195)

9. DTDP-4-Dehydrorhamnose 3, 5-Epimerase (TDPDRE), EC 5.1.3.13
   dTDP-4-dehydro-6-deoxy-alpha-D-glucose(2-) -> dTDP-4-dehydro-6-deoxy-L-mannose(2-)  (cytoplasm)

10. myristoyl-lipoteichoic acid synthesis (n=24), linked, N-acetylglucosamine substituted (TECA5S140), EC 2.7.8.-
   Myristoyllipoteichoic acid (n=24), linked, unsubstituted + 24 UDP-N-acetyl-alpha-D-glucosamine(2-) <-> 24 proton + Myristoyllipoteichoic acid (n=24), linked, N-acetyl-D-glucosamine + 24 UDP  (cytoplasm)
   Genes: HMPREF1440_RS03620

11. palmitoyl-lipoteichoic acid synthesis (n=24), linked, N-acetylglucosamine substituted (TECA5S160), EC 2.7.8.-
   Palmitoyllipoteichoic acid (n=24), linked, unsubstituted + 24 UDP-N-acetyl-alpha-D-glucosamine(2-) <-> 24 proton + Palmitoyllipoteichoic acid (n=24), linked, N-acetyl-D-glucosamine + 24 UDP  (cytoplasm)
   Genes: HMPREF1440_RS03620

12. stearoyl-lipoteichoic acid synthesis (n=24), linked, N-acetylglucosamine substituted (TECA5S180), EC 2.7.8.-
   Stearoyllipoteichoic acid (n=24), linked, unsubstituted + 24 UDP-N-acetyl-alpha-D-glucosamine(2-) <-> 24 proton + Stearoyllipoteichoic acid (n=24), linked, N-acetyl-D-glucosamine + 24 UDP  (cytoplasm)
   Genes: HMPREF1440_RS03620

13. anteisopentadecanoyl-lipoteichoic acid synthesis (n=24), linked, N-acetylglucosamine substituted (TECA5SAI15), EC 2.7.8.-
   Anteisopentadecanoyllipoteichoic acid (n=24), linked, unsubstituted + 24 UDP-N-acetyl-alpha-D-glucosamine(2-) <-> Anteisopentadecanoyllipoteichoic acid (n=24), linked, N-acetyl-D-glucosamine + 24 proton + 24 UDP  (cytoplasm)
   Genes: HMPREF1440_RS03620

14. anteisoheptadecanoyl-lipoteichoic acid synthesis (n=24), linked, N-acetylglucosamine substituted (TECA5SAI17), EC 2.7.8.-
   Anteisoheptadecanoyllipoteichoic acid (n=24), linked, unsubstituted + 24 UDP-N-acetyl-alpha-D-glucosamine(2-) <-> Anteisoheptadecanoyllipoteichoic acid (n=24), linked, N-acetyl-D-glucosamine + 24 proton + 24 UDP  (cytoplasm)
   Genes: HMPREF1440_RS03620

15. isotetradecanoyl-lipoteichoic acid synthesis (n=24), linked, N-acetylglucosamine substituted (TECA5SI14), EC 2.7.8.-
   Isotetradecanoyllipoteichoic acid (n=24), linked, unsubstituted + 24 UDP-N-acetyl-alpha-D-glucosamine(2-) <-> 24 proton + Isotetradecanoyllipoteichoic acid (n=24), linked, N-acetyl-D-glucosamine + 24 UDP  (cytoplasm)
   Genes: HMPREF1440_RS03620

16. isopentadecanoyl-lipoteichoic acid synthesis (n=24), linked, N-acetylglucosamine substituted (TECA5SI15), EC 2.7.8.-
   Isopentadecanoyllipoteichoic acid (n=24), linked, unsubstituted + 24 UDP-N-acetyl-alpha-D-glucosamine(2-) <-> 24 proton + Isopentadecanoyllipoteichoic acid (n=24), linked, N-acetyl-D-glucosamine + 24 UDP  (cytoplasm)
   Genes: HMPREF1440_RS03620

17. isohexadecanoyl-lipoteichoic acid synthesis (n=24), linked, N-acetylglucosamine substituted (TECA5SI16), EC 2.7.8.-
   Isohexadecanoyllipoteichoic acid (n=24), linked, unsubstituted + 24 UDP-N-acetyl-alpha-D-glucosamine(2-) <-> 24 proton + Isohexadecanoyllipoteichoic acid (n=24), linked, N-acetyl-D-glucosamine + 24 UDP  (cytoplasm)
   Genes: HMPREF1440_RS03620

18. isoheptadecanoyl-lipoteichoic acid synthesis (n=24), linked, N-acetylglucosamine substituted (TECA5SI17), EC 2.7.8.-
   Isoheptadecanoyllipoteichoic acid (n=24), linked, unsubstituted + 24 UDP-N-acetyl-alpha-D-glucosamine(2-) <-> 24 proton + Isoheptadecanoyllipoteichoic acid (n=24), linked, N-acetyl-D-glucosamine + 24 UDP  (cytoplasm)
   Genes: HMPREF1440_RS03620

19. UDP-N-acetylenolpyruvoylglucosamine reductase (UAPGR), EC 1.1.1.158
   proton + Nicotinamide adenine dinucleotide phosphate - reduced + UDP-N-acetyl-3-O-(1-carboxyvinyl)-D-glucosamine -> Nicotinamide adenine dinucleotide phosphate + UDP-N-acetylmuramate  (cytoplasm)
   Genes: HMPREF1440_RS09950 or WP_001949504.1

20. UDP-N-acetylmuramoyl-L-alanine synthetase (UAMAS), EC 6.3.2.8
   L-alanine + ATP + UDP-N-acetylmuramate -> ADP + proton + hydrogenphosphate + UDP-N-acetylmuramoyl-L-alanine  (cytoplasm)
   Genes: HMPREF1440_RS06725 or WP_001950259.1

21. UDP-N-acetylmuramoyl-L-alanyl-D-glutamate synthetase (UAMAGS), EC 6.3.2.9
   ATP + D-Glutamate + UDP-N-acetylmuramoyl-L-alanine -> ADP + proton + hydrogenphosphate + UDP-N-acetylmuramoyl-L-alanyl-D-glutamate  (cytoplasm)
   Genes: WP_001949639.1 or HMPREF1440_RS04710

22. UDP-N-acetylmuramoyl-L-alanyl-D-glutamate:L-lysine ligase (AMAGLL)
   ATP + L-lysine + UDP-N-acetylmuramoyl-L-alanyl-D-glutamate <-> ADP + proton + hydrogenphosphate + UDP-N-acetylmuramoyl-L-alanyl-alpha-D-glutamyl-L-lysine  (cytoplasm)
   Genes: WP_001949281.1 or HMPREF1440_RS05060

23. UDP-N-acetylmuramoyl-L-alanyl-D-glutamyl-meso-2,6-diaminopimelate synthetase (UAAGDS), EC 6.3.2.13
   meso-2,6-Diaminoheptanedioate + ATP + UDP-N-acetylmuramoyl-L-alanyl-D-glutamate -> ADP + proton + hydrogenphosphate + UDP-N-acetylmuramoyl-L-alanyl-D-gamma-glutamyl-meso-2,6-diaminopimelate  (cytoplasm)
   Genes: HMPREF1440_RS08120

24. UDP-N-acetylmuramoyl-L-alanyl-D-glutamyl-meso-2,6-diaminopimeloyl-D-alanyl-D-alanine synthetase (UGMDDS), EC 6.3.2.15
   D-Alanyl-D-alanine + ATP + UDP-N-acetylmuramoyl-L-alanyl-D-gamma-glutamyl-meso-2,6-diaminopimelate -> ADP + proton + hydrogenphosphate + UDP-N-acetylmuramoyl-L-alanyl-D-glutamyl-meso-2,6-diaminopimeloyl-D-alanyl-D-alanine  (cytoplasm)

25. phospho-N-acetylmuramoyl-pentapeptide-transferase (meso-2,6-diaminopimelate) (PAPPT3), EC 2.7.8.13
   Undecaprenyl phosphate + UDP-N-acetylmuramoyl-L-alanyl-D-glutamyl-meso-2,6-diaminopimeloyl-D-alanyl-D-alanine -> Undecaprenyl-diphospho-N-acetylmuramoyl-L-alanyl-D-glutamyl-meso-2,6-diaminopimeloyl-D-alanyl-D-alanine + UMP  (cytoplasm)
   Genes: HMPREF1440_RS04705 or WP_001948562.1

26. UDP-N-acetylglucosamine-N-acetylmuramyl-(pentapeptide)pyrophosphoryl-undecaprenol N-acetylglucosamine transferase (UAGPT3), EC 2.4.1.227
   UDP-N-acetyl-alpha-D-glucosamine(2-) + Undecaprenyl-diphospho-N-acetylmuramoyl-L-alanyl-D-glutamyl-meso-2,6-diaminopimeloyl-D-alanyl-D-alanine -> proton + Undecaprenyl-diphospho-N-acetylmuramoyl-(N-acetylglucosamine)-L-ala-D-glu-meso-2,6-diaminopimeloyl-D-ala-D-ala + UDP  (cytoplasm)
   Genes: WP_001949674.1 or HMPREF1440_RS04515

27. glutamine synthetase (uaagmda) (GLNSP3), EC 6.3.1.2
   ATP + Ammonium + Undecaprenyl-diphospho-N-acetylmuramoyl-(N-acetylglucosamine)-L-ala-D-glu-meso-2,6-diaminopimeloyl-D-ala-D-ala -> ADP + proton + hydrogenphosphate + Undecaprenyl-diphospho-N-acetylmuramoyl-(N-acetylglucosamine)-L-alanyl-D-glutaminyl-meso-2,6-diaminopimeloyl-D-alanyl-D-alanine  (cytoplasm)
   Genes: HMPREF1440_RS04785

28. Peptidoglycan subunit synthesis (PEPGLY)
   Peptidoglycan polymer (n-1 subunits) + proton + Undecaprenyl-diphospho-N-acetylmuramoyl-(N-acetylglucosamine)-L-ala-D-glu-meso-2,6-diaminopimeloyl-D-ala-D-ala -> Peptidoglycan polymer (n subunits) + Carbon dioxide + Undecaprenyl diphosphate  (cytoplasm)
   Genes: HMPREF1440_RS06595

29. undecaprenyl-diphosphatase (UDCPDP), EC 3.6.1.27
   Water + Undecaprenyl diphosphate -> proton + hydrogenphosphate + Undecaprenyl phosphate  (cytoplasm)

30. UDP-N-acetylglucosamine:undecaprenylphosphate N-acetylglucosamine -1-phosphate transferase (ACGAMT), EC 2.7.8.33
   UDP-N-acetyl-alpha-D-glucosamine(2-) + Undecaprenyl phosphate -> UMP + Undecaprenyl diphospho N-acetyl-glucosamine  (cytoplasm)
   Genes: HMPREF1440_RS03620

31. phospho-N-acetylmuramoyl-pentapeptide-transferase (gamma-glutamate) (PAPPT2), EC 2.7.8.13
   UDP-N-acetylmuramoyl-L-alanyl-gamma-D-glutamyl-L-lysyl-D-alanyl-D-alanine + Undecaprenyl phosphate -> Undecaprenyl-diphospho-N-acetylmuramoyl-L-alanyl-gamma-D-glutamyl-L-lysyl-D-alanyl-D-alanine + UMP  (cytoplasm)
   Genes: HMPREF1440_RS04705 or WP_001948562.1

32. UDP-N-acetylglucosamine-N-acetylmuramyl-(pentapeptide)pyrophosphoryl-undecaprenol N-acetylglucosamine transferase (UAGPT2), EC 2.4.1.227
   Undecaprenyl-diphospho-N-acetylmuramoyl-L-alanyl-gamma-D-glutamyl-L-lysyl-D-alanyl-D-alanine + UDP-N-acetyl-alpha-D-glucosamine(2-) -> proton + Undecaprenyl-diphospho-N-acetylmuramoyl-(N-acetylglucosamine)-L-alanyl-gamma-D-glutamyl-L-lysyl-D-alanyl-D-alanine + UDP  (cytoplasm)
   Genes: WP_001949674.1 or HMPREF1440_RS04515

33. glutamine synthetase (uaaGgla) (GLNSP2), EC 6.3.1.2
   ATP + Ammonium + Undecaprenyl-diphospho-N-acetylmuramoyl-(N-acetylglucosamine)-L-alanyl-gamma-D-glutamyl-L-lysyl-D-alanyl-D-alanine -> ADP + proton + hydrogenphosphate + Undecaprenyl-diphospho-N-acetylmuramoyl-(N-acetylglucosamine)-L-alanyl-D-isoglutaminyl-L-lysyl-D-alanyl-D-alanine  (cytoplasm)
   Genes: HMPREF1440_RS04785

34. UDP-N-acetylmuramate:NADP+ oxidoreductase (UAPGRx)
   proton + Nicotinamide adenine dinucleotide - reduced + UDP-N-acetyl-3-O-(1-carboxyvinyl)-D-glucosamine -> Nicotinamide adenine dinucleotide + UDP-N-acetylmuramate  (cytoplasm)
   Genes: WP_001949504.1

35. Undecaprenyl diphosphate synthase (UDCPDPS), EC 2.5.1.31
   Farnesyl diphosphate + 8 Isopentenyl diphosphate -> 8 Diphosphate + Undecaprenyl diphosphate  (cytoplasm)
   Genes: HMPREF1440_RS07255

36. URFGTT, EC 2.1.1.-
   2-Octaprenyl-6-methoxy-1,4-benzoquinone + S-Adenosyl-L-methionine -> 2-Octaprenyl-3-methyl-6-methoxy-1,4-benzoquinone + S-Adenosyl-L-homocysteine + proton  (cytoplasm)
   Genes: 1159068.3.367_13.peg

Genes: HMPREF1440_RS03620, WP_001949281.1, HMPREF1440_RS05060, HMPREF1440_RS04705, WP_001948562.1, HMPREF1440_RS06230, WP_000893845.1, 1159068.3.1351_5_4.peg, HMPREF1440_RS04785, WP_001877123.1, HMPREF1440_RS04225, HMPREF1440_RS08195, HMPREF1440_RS06595, 1159068.3.787_3.peg, 1159068.3.882_3.peg, HMPREF1440_RS08120, WP_001949674.1, HMPREF1440_RS04515, WP_001949639.1, HMPREF1440_RS04710, HMPREF1440_RS06725, WP_001950259.1, HMPREF1440_RS09950, WP_001949504.1, HMPREF1440_RS07255, 1159068.3.367_13.peg